One subsystem of m9-EX_glc_e:7.44Context_Model (extrevaro/e-merlin), a genome-scale metabolic model of Pseudomonas putida KT2440: 6 reactions and 4 genes.
The model file names no subsystems; reactions are grouped by the subsystem or pathway that their identifiers have in BiGG, VMH, KEGG or MetaCyc, so a group may be only a fragment of its pathway.

- Peptide pqqA from Pseudomonas putida MWTKPAYTDLRIGFEVTMYFANR -> 2 H+ + Peptide pqqA from pseudomonas cycled in the cytosol. Peptide pqqA ligase  glutamate tyrosine ligase, encoded by PP_0376 and PP_0380.
- 4 H2O + Peptide pqqA from pseudomonas cycled -> 2 amino 4 5 2 amino 2 carboxylatoethyl 2 hydroxyphenylpentanedioate + Tripeptide derivated from pqq biosynthesis in the cytosol. PqqF endopeptidase, encoded by PP_0381.
- 2 amino 4 5 2 amino 2 carboxylatoethyl 2 hydroxyphenylpentanedioate <-> 2 amino 4 3 2 amino 2 carboxylatoethyl 6 oxocyclohexa 1 4 dien 1 ylpentanedioate in the cytosol. Pyrroloquinolone quinone biosynthesis  3pqq, no gene assigned.
- 2 amino 4 3 2 amino 2 carboxylatoethyl 6 oxocyclohexa 1 4 dien 1 ylpentanedioate <-> 6 2 amino 2 carboxylatoethyl 1 2 3 4 tetrahydroquinoline 2 4 dicarboxylate + H2O in the cytosol. Pyrroloquinoline quinone biosynthesis  2pqq, no gene assigned.
- 6 2 amino 2 carboxylatoethyl 1 2 3 4 tetrahydroquinoline 2 4 dicarboxylate + O2 <-> 6 2 amino 2 carboxylatoethyl 7 hydroxy 8 oxo 1 2 3 4 7 8 hexahydroquinoline 2 4 dicarboxylate in the cytosol. Pyrroloquinoline quinone biosynthesis  1pqq, no gene assigned.
- 6 2 amino 2 carboxylatoethyl 7 hydroxy 8 oxo 1 2 3 4 7 8 hexahydroquinoline 2 4 dicarboxylate + 3 O2 <-> 2 Hydrogen peroxide + 2 H2O + Reduced pyrroloquinoline-quinone in the cytosol. Pyrroloquinoline quinone synthase, encoded by PP_0378.

Genes: PP_0376, PP_0380, PP_0381, PP_0378

Subsystem: Cofactor and Prosthetic Group Biosynthesis,  Pyrroloquinoline quinone biosynthesis